Generic genome-scale metabolic model of Homo sapiens (QuantitativeBiology/ai-hackathon-humangem): Transport reactions (part 18 of 22)
Organism: Homo sapiens
4018 reactions and 538 genes.

3106. Transport of HisArgCys, Extracellular
   H+ [extracellular] + Histidyl-Arginyl-Cysteine [extracellular] ⇌ H+ [cytosol] + Histidyl-Arginyl-Cysteine [cytosol]
   Genes: SLC15A1 or SLC15A2

3107. Transport of HisArgSer, Extracellular
   H+ [extracellular] + Histidyl-Arginyl-Serine [extracellular] ⇌ H+ [cytosol] + Histidyl-Arginyl-Serine [cytosol]
   Genes: SLC15A1 or SLC15A2

3108. Transport of HisAsp, Extracellular
   H+ [extracellular] + Histidyl-Aspartate [extracellular] ⇌ H+ [cytosol] + Histidyl-Aspartate [cytosol]
   Genes: SLC15A1 or SLC15A2

3109. Transport of HisCysCys, Extracellular
   H+ [extracellular] + Histidyl-Cystyl-Cysteine [extracellular] ⇌ H+ [cytosol] + Histidyl-Cystyl-Cysteine [cytosol]
   Genes: SLC15A1 or SLC15A2

3110. Transport of HisGlnAla, Extracellular
   H+ [extracellular] + Histidyl-Glutaminyl-Alanine [extracellular] ⇌ H+ [cytosol] + Histidyl-Glutaminyl-Alanine [cytosol]
   Genes: SLC15A1 or SLC15A2

3111. Transport of HisGlu, Extracellular
   H+ [extracellular] + Histidyl-Glutamate [extracellular] ⇌ H+ [cytosol] + Histidyl-Glutamate [cytosol]
   Genes: SLC15A1 or SLC15A2

3112. Transport of HisGluGln, Extracellular
   H+ [extracellular] + Histidyl-Glutamyl-Glutamine [extracellular] ⇌ H+ [cytosol] + Histidyl-Glutamyl-Glutamine [cytosol]
   Genes: SLC15A1 or SLC15A2

3113. Transport of HisGlyLys, Extracellular
   H+ [extracellular] + Histidyl-Glycyl-Lysine [extracellular] ⇌ H+ [cytosol] + Histidyl-Glycyl-Lysine [cytosol]
   Genes: SLC15A1 or SLC15A2

3114. Transport of HisHisLys, Extracellular
   H+ [extracellular] + Histidyl-Histidyl-Lysine [extracellular] ⇌ H+ [cytosol] + Histidyl-Histidyl-Lysine [cytosol]
   Genes: SLC15A1 or SLC15A2

3115. Transport of HisLysAla, Extracellular
   H+ [extracellular] + Histidyl-Lysyl-Alanine [extracellular] ⇌ H+ [cytosol] + Histidyl-Lysyl-Alanine [cytosol]
   Genes: SLC15A1 or SLC15A2

3116. Transport of HisLysGlu, Extracellular
   H+ [extracellular] + Histidyl-Lysyl-Glutamate [extracellular] ⇌ H+ [cytosol] + Histidyl-Lysyl-Glutamate [cytosol]
   Genes: SLC15A1 or SLC15A2

3117. Transport of HisLysIle, Extracellular
   H+ [extracellular] + Histidyl-Lysyl-Isoleucine [extracellular] ⇌ H+ [cytosol] + Histidyl-Lysyl-Isoleucine [cytosol]
   Genes: SLC15A1 or SLC15A2

3118. Transport of HisLysThr, Extracellular
   H+ [extracellular] + Histidyl-Lysyl-Threonine [extracellular] ⇌ H+ [cytosol] + Histidyl-Lysyl-Threonine [cytosol]
   Genes: SLC15A1 or SLC15A2

3119. Transport of HisLysVal, Extracellular
   H+ [extracellular] + Histidyl-Lysyl-Valine [extracellular] ⇌ H+ [cytosol] + Histidyl-Lysyl-Valine [cytosol]
   Genes: SLC15A1 or SLC15A2

3120. Transport of HisMet, Extracellular
   H+ [extracellular] + Histidyl-Methionine [extracellular] ⇌ H+ [cytosol] + Histidyl-Methionine [cytosol]
   Genes: SLC15A1 or SLC15A2

3121. Transport of HisMetGln, Extracellular
   H+ [extracellular] + Histidyl-Methionyl-Glutamine [extracellular] ⇌ H+ [cytosol] + Histidyl-Methionyl-Glutamine [cytosol]
   Genes: SLC15A1 or SLC15A2

3122. Transport of HisPheArg, Extracellular
   H+ [extracellular] + Histidyl-Phenylalanyl-Arginine [extracellular] ⇌ H+ [cytosol] + Histidyl-Phenylalanyl-Arginine [cytosol]
   Genes: SLC15A1 or SLC15A2

3123. Transport of HisProLys, Extracellular
   H+ [extracellular] + Histidyl-Prolyl-Lysine [extracellular] ⇌ H+ [cytosol] + Histidyl-Prolyl-Lysine [cytosol]
   Genes: SLC15A1 or SLC15A2

3124. Transport of HisTrpHis, Extracellular
   H+ [extracellular] + Histidyl-Tryptophanyl-Histidine [extracellular] ⇌ H+ [cytosol] + Histidyl-Tryptophanyl-Histidine [cytosol]
   Genes: SLC15A1 or SLC15A2

3125. Transport of IleArgIle, Extracellular
   H+ [extracellular] + Isoleucyl-Arginyl-Isoleucine [extracellular] ⇌ H+ [cytosol] + Isoleucyl-Arginyl-Isoleucine [cytosol]
   Genes: SLC15A1 or SLC15A2

3126. Transport of IleAsnHis, Extracellular
   H+ [extracellular] + Isoleucyl-Asparaginyl-Histidine [extracellular] ⇌ H+ [cytosol] + Isoleucyl-Asparaginyl-Histidine [cytosol]
   Genes: SLC15A1 or SLC15A2

3127. Transport of IleAsp, Extracellular
   H+ [extracellular] + Isolecyl-Aspartate [extracellular] ⇌ H+ [cytosol] + Isolecyl-Aspartate [cytosol]
   Genes: SLC15A1 or SLC15A2

3128. Transport of IleGlnGlu, Extracellular
   H+ [extracellular] + Isolecyl-Glutaminyl-Glutamate [extracellular] ⇌ H+ [cytosol] + Isolecyl-Glutaminyl-Glutamate [cytosol]
   Genes: SLC15A1 or SLC15A2

3129. Transport of IleGlyArg, Extracellular
   H+ [extracellular] + Isolecyl-Glycyl-Arginine [extracellular] ⇌ H+ [cytosol] + Isolecyl-Glycyl-Arginine [cytosol]
   Genes: SLC15A1 or SLC15A2

3130. Transport of IleProLys, Extracellular
   H+ [extracellular] + Isolecyl-Prolyl-Lysine [extracellular] ⇌ H+ [cytosol] + Isolecyl-Prolyl-Lysine [cytosol]
   Genes: SLC15A1 or SLC15A2

3131. Transport of IleSerArg, Extracellular
   H+ [extracellular] + Isolecyl-Seryl-Arginine [extracellular] ⇌ H+ [cytosol] + Isolecyl-Seryl-Arginine [cytosol]
   Genes: SLC15A1 or SLC15A2

3132. Transport of IleTrpTyr, Extracellular
   H+ [extracellular] + Isolecyl-Tryptophanyl-Tyrosine [extracellular] ⇌ H+ [cytosol] + Isolecyl-Tryptophanyl-Tyrosine [cytosol]
   Genes: SLC15A1 or SLC15A2

3133. Transport of LeuAlaArg, Extracellular
   H+ [extracellular] + Leucyl-Alanyl-Arginine [extracellular] ⇌ H+ [cytosol] + Leucyl-Alanyl-Arginine [cytosol]
   Genes: SLC15A1 or SLC15A2

3134. Transport of LeuAsnAsp, Extracellular
   H+ [extracellular] + Leucyl-Asparaginyl-Aspartate [extracellular] ⇌ H+ [cytosol] + Leucyl-Asparaginyl-Aspartate [cytosol]
   Genes: SLC15A1 or SLC15A2

3135. Transport of LeuAspLys, Extracellular
   H+ [extracellular] + Leucyl-Aspartyl-Lysine [extracellular] ⇌ H+ [cytosol] + Leucyl-Aspartyl-Lysine [cytosol]
   Genes: SLC15A1 or SLC15A2

3136. Transport of LeuLeuTrp, Extracellular
   H+ [extracellular] + Leucyl-Leucyl-Tryptophan [extracellular] ⇌ H+ [cytosol] + Leucyl-Leucyl-Tryptophan [cytosol]
   Genes: SLC15A1 or SLC15A2

3137. Transport of LeuPro, Extracellular
   H+ [extracellular] + Leucyl-Proline [extracellular] ⇌ H+ [cytosol] + Leucyl-Proline [cytosol]
   Genes: SLC15A1 or SLC15A2

3138. Transport of LeuProArg, Extracellular
   H+ [extracellular] + Leucyl-Prolyl-Arginine [extracellular] ⇌ H+ [cytosol] + Leucyl-Prolyl-Arginine [cytosol]
   Genes: SLC15A1 or SLC15A2

3139. Transport of LeuSerTrp, Extracellular
   H+ [extracellular] + Leucyl-Seryl-Tryptophan [extracellular] ⇌ H+ [cytosol] + Leucyl-Seryl-Tryptophan [cytosol]
   Genes: SLC15A1 or SLC15A2

3140. Transport of LeuTrp, Extracellular
   H+ [extracellular] + Leucyl-Tryptophan [extracellular] ⇌ H+ [cytosol] + Leucyl-Tryptophan [cytosol]
   Genes: SLC15A1 or SLC15A2

3141. Transport of LeuTrpArg, Extracellular
   H+ [extracellular] + Leucyl-Tryptophanyl-Arginine [extracellular] ⇌ H+ [cytosol] + Leucyl-Tryptophanyl-Arginine [cytosol]
   Genes: SLC15A1 or SLC15A2

3142. Transport of Leutyrtyr, Extracellular
   H+ [extracellular] + Leucyl-Tyrosyl-Tyrosine [extracellular] ⇌ H+ [cytosol] + Leucyl-Tyrosyl-Tyrosine [cytosol]
   Genes: SLC15A1 or SLC15A2

3143. Transport of LeuVal, Extracellular
   H+ [extracellular] + Leucyl-Valine [extracellular] ⇌ H+ [cytosol] + Leucyl-Valine [cytosol]
   Genes: SLC15A1 or SLC15A2

3144. Transport of LysArgLeu, Extracellular
   H+ [extracellular] + Lysyl-Arginyl-Leucine [extracellular] ⇌ H+ [cytosol] + Lysyl-Arginyl-Leucine [cytosol]
   Genes: SLC15A1 or SLC15A2

3145. Transport of LysCysHis, Extracellular
   H+ [extracellular] + Lysyl-Cysteinyl-Histidine [extracellular] ⇌ H+ [cytosol] + Lysyl-Cysteinyl-Histidine [cytosol]
   Genes: SLC15A1 or SLC15A2

3146. Transport of LysGlnPhe, Extracellular
   H+ [extracellular] + Lysyl-Glutaminyl-Phenylalanine [extracellular] ⇌ H+ [cytosol] + Lysyl-Glutaminyl-Phenylalanine [cytosol]
   Genes: SLC15A1 or SLC15A2

3147. Transport of LysGluGlu, Extracellular
   H+ [extracellular] + Lysyl-Glutamyl-Glutamate [extracellular] ⇌ H+ [cytosol] + Lysyl-Glutamyl-Glutamate [cytosol]
   Genes: SLC15A1 or SLC15A2

3148. Transport of LysLysLys, Extracellular
   H+ [extracellular] + Lysyl-Lysyl-Lysine [extracellular] ⇌ H+ [cytosol] + Lysyl-Lysyl-Lysine [cytosol]
   Genes: SLC15A1 or SLC15A2

3149. Transport of LysPheIle, Extracellular
   H+ [extracellular] + Lysyl-Phenylalanyl-Isoleucine [extracellular] ⇌ H+ [cytosol] + Lysyl-Phenylalanyl-Isoleucine [cytosol]
   Genes: SLC15A1 or SLC15A2

3150. Transport of LysTrpArg, Extracellular
   H+ [extracellular] + Lysyl-Tryptophanyl-Arginine [extracellular] ⇌ H+ [cytosol] + Lysyl-Tryptophanyl-Arginine [cytosol]
   Genes: SLC15A1 or SLC15A2

3151. Transport of LysTyrIle, Extracellular
   H+ [extracellular] + Lysyl-Tyrosyl-Isoleucine [extracellular] ⇌ H+ [cytosol] + Lysyl-Tyrosyl-Isoleucine [cytosol]
   Genes: SLC15A1 or SLC15A2

3152. Transport of LysValPhe, Extracellular
   H+ [extracellular] + Lysyl-Valyl-Phenylalanine [extracellular] ⇌ H+ [cytosol] + Lysyl-Valyl-Phenylalanine [cytosol]
   Genes: SLC15A1 or SLC15A2

3153. Transport of LysValTrp, Extracellular
   H+ [extracellular] + Lysyl-Valyl-Tryptophan [extracellular] ⇌ H+ [cytosol] + Lysyl-Valyl-Tryptophan [cytosol]
   Genes: SLC15A1 or SLC15A2

3154. Transport of MetArgLeu, Extracellular
   H+ [extracellular] + Methionyl-Arginyl-Leucine [extracellular] ⇌ H+ [cytosol] + Methionyl-Arginyl-Leucine [cytosol]
   Genes: SLC15A1 or SLC15A2

3155. Transport of MetAsnTyr, Extracellular
   H+ [extracellular] + Methionyl-Asparaginyl-Tyrosine [extracellular] ⇌ H+ [cytosol] + Methionyl-Asparaginyl-Tyrosine [cytosol]
   Genes: SLC15A1 or SLC15A2

3156. Transport of MetGlnTyr, Extracellular
   H+ [extracellular] + Methionyl-Glutaminyl-Tyrosine [extracellular] ⇌ H+ [cytosol] + Methionyl-Glutaminyl-Tyrosine [cytosol]
   Genes: SLC15A1 or SLC15A2

3157. Transport of MetGlyArg, Extracellular
   H+ [extracellular] + Methionyl-Glycyl-Arginine [extracellular] ⇌ H+ [cytosol] + Methionyl-Glycyl-Arginine [cytosol]
   Genes: SLC15A1 or SLC15A2

3158. Transport of MetHisLys, Extracellular
   H+ [extracellular] + Methionyl-Histidyl-Lysine [extracellular] ⇌ H+ [cytosol] + Methionyl-Histidyl-Lysine [cytosol]
   Genes: SLC15A1 or SLC15A2

3159. Transport of MetMetIle, Extracellular
   H+ [extracellular] + Methionyl-Methionyl-Isoleucine [extracellular] ⇌ H+ [cytosol] + Methionyl-Methionyl-Isoleucine [cytosol]
   Genes: SLC15A1 or SLC15A2

3160. Transport of MetPheArg, Extracellular
   H+ [extracellular] + Methionyl-Phenylalanyl-Arginine [extracellular] ⇌ H+ [cytosol] + Methionyl-Phenylalanyl-Arginine [cytosol]
   Genes: SLC15A1 or SLC15A2

3161. Transport of MetTrpPhe, Extracellular
   H+ [extracellular] + Methionyl-Tryptophanyl-Phenylalanine [extracellular] ⇌ H+ [cytosol] + Methionyl-Tryptophanyl-Phenylalanine [cytosol]
   Genes: SLC15A1 or SLC15A2

3162. Transport of PheAsnMet, Extracellular
   H+ [extracellular] + Phenylalanyl-Asparaginyl-Methionine [extracellular] ⇌ H+ [cytosol] + Phenylalanyl-Asparaginyl-Methionine [cytosol]
   Genes: SLC15A1 or SLC15A2

3163. Transport of PheAsp, Extracellular
   H+ [extracellular] + Phenylalanyl-Aspartate [extracellular] ⇌ H+ [cytosol] + Phenylalanyl-Aspartate [cytosol]
   Genes: SLC15A1 or SLC15A2

3164. Transport of PheGlnPhe, Extracellular
   H+ [extracellular] + Phenylalanyl-Glutaminyl-Phenylalanine [extracellular] ⇌ H+ [cytosol] + Phenylalanyl-Glutaminyl-Phenylalanine [cytosol]
   Genes: SLC15A1 or SLC15A2

3165. Transport of PheLeu, Extracellular
   H+ [extracellular] + Phenylalanyl-Leucine [extracellular] ⇌ H+ [cytosol] + Phenylalanyl-Leucine [cytosol]
   Genes: SLC15A1 or SLC15A2

3166. Transport of PheLeuAsp, Extracellular
   H+ [extracellular] + Phenylalanyl-Leucyl-Aspartate [extracellular] ⇌ H+ [cytosol] + Phenylalanyl-Leucyl-Aspartate [cytosol]
   Genes: SLC15A1 or SLC15A2

3167. Transport of PheLeuHis, Extracellular
   H+ [extracellular] + Phenylalanyl-Leucyl-Histidine [extracellular] ⇌ H+ [cytosol] + Phenylalanyl-Leucyl-Histidine [cytosol]
   Genes: SLC15A1 or SLC15A2

3168. Transport of PheLysAla, Extracellular
   H+ [extracellular] + Phenylalanyl-Lysyl-Alanine [extracellular] ⇌ H+ [cytosol] + Phenylalanyl-Lysyl-Alanine [cytosol]
   Genes: SLC15A1 or SLC15A2

3169. Transport of PheLysPro, Extracellular
   H+ [extracellular] + Phenylalanyl-Lysyl-Proline [extracellular] ⇌ H+ [cytosol] + Phenylalanyl-Lysyl-Proline [cytosol]
   Genes: SLC15A1 or SLC15A2

3170. Transport of PhePhe, Extracellular
   H+ [extracellular] + Phenylalanyl-Phenylalanine [extracellular] ⇌ H+ [cytosol] + Phenylalanyl-Phenylalanine [cytosol]
   Genes: SLC15A1 or SLC15A2

3171. Transport of PhePheAsn, Extracellular
   H+ [extracellular] + Phenylalanyl-Phenylalaninyl-Asparagine [extracellular] ⇌ H+ [cytosol] + Phenylalanyl-Phenylalaninyl-Asparagine [cytosol]
   Genes: SLC15A1 or SLC15A2

3172. Transport of PhePheThr, Extracellular
   H+ [extracellular] + Phenylalanyl-Phenylalaninyl-Threonine [extracellular] ⇌ H+ [cytosol] + Phenylalanyl-Phenylalaninyl-Threonine [cytosol]
   Genes: SLC15A1 or SLC15A2

3173. Transport of PheProArg, Extracellular
   H+ [extracellular] + Phenylalanyl-Prolyl-Arginine [extracellular] ⇌ H+ [cytosol] + Phenylalanyl-Prolyl-Arginine [cytosol]
   Genes: SLC15A1 or SLC15A2

3174. Transport of PheSerTrp, Extracellular
   H+ [extracellular] + Phenylalanyl-Seryl-Tryptophan [extracellular] ⇌ H+ [cytosol] + Phenylalanyl-Seryl-Tryptophan [cytosol]
   Genes: SLC15A1 or SLC15A2

3175. Transport of PheThrLys, Extracellular
   H+ [extracellular] + Phenylalanyl-Threonyl-Lysine [extracellular] ⇌ H+ [cytosol] + Phenylalanyl-Threonyl-Lysine [cytosol]
   Genes: SLC15A1 or SLC15A2

3176. Transport of PheTrpLeu, Extracellular
   H+ [extracellular] + Phenylalanyl-Tryptophanyl-Leucine [extracellular] ⇌ H+ [cytosol] + Phenylalanyl-Tryptophanyl-Leucine [cytosol]
   Genes: SLC15A1 or SLC15A2

3177. Transport of Phetyr, Extracellular
   H+ [extracellular] + Phenylalanyl-Tyrosine [extracellular] ⇌ H+ [cytosol] + Phenylalanyl-Tyrosine [cytosol]
   Genes: SLC15A1 or SLC15A2

3178. Transport of PheTyrGln, Extracellular
   H+ [extracellular] + Phenylalanyl-Tyrosinyl-Glutamine [extracellular] ⇌ H+ [cytosol] + Phenylalanyl-Tyrosinyl-Glutamine [cytosol]
   Genes: SLC15A1 or SLC15A2

3179. Transport of PheTyrLys, Extracellular
   H+ [extracellular] + Phenylalanyl-Tyrosinyl-Lysine [extracellular] ⇌ H+ [cytosol] + Phenylalanyl-Tyrosinyl-Lysine [cytosol]
   Genes: SLC15A1 or SLC15A2

3180. Transport of ProArgAsp, Extracellular
   H+ [extracellular] + Prolyl-Arginyl-Aspartate [extracellular] ⇌ H+ [cytosol] + Prolyl-Arginyl-Aspartate [cytosol]
   Genes: SLC15A1 or SLC15A2

3181. Transport of ProArgCys, Extracellular
   H+ [extracellular] + Prolyl-Arginyl-Cysteine [extracellular] ⇌ H+ [cytosol] + Prolyl-Arginyl-Cysteine [cytosol]
   Genes: SLC15A1 or SLC15A2

3182. Transport of ProAsnCys, Extracellular
   H+ [extracellular] + Prolyl-Asparaginyl-Cysteine [extracellular] ⇌ H+ [cytosol] + Prolyl-Asparaginyl-Cysteine [cytosol]
   Genes: SLC15A1 or SLC15A2

3183. Transport of ProCys, Extracellular
   H+ [extracellular] + Prolyl-Cysteine [extracellular] ⇌ H+ [cytosol] + Prolyl-Cysteine [cytosol]
   Genes: SLC15A1 or SLC15A2

3184. Transport of ProGlnPro, Extracellular
   H+ [extracellular] + Prolyl-Glutaminyl-Proline [extracellular] ⇌ H+ [cytosol] + Prolyl-Glutaminyl-Proline [cytosol]
   Genes: SLC15A1 or SLC15A2

3185. Transport of ProGluLys, Extracellular
   H+ [extracellular] + Prolyl-Glutamatsyl-Lysine [extracellular] ⇌ H+ [cytosol] + Prolyl-Glutamatsyl-Lysine [cytosol]
   Genes: SLC15A1 or SLC15A2

3186. Transport of ProHis, Extracellular
   H+ [extracellular] + Prolyl-Histidine [extracellular] ⇌ H+ [cytosol] + Prolyl-Histidine [cytosol]
   Genes: SLC15A1 or SLC15A2

3187. Transport of ProHisTyr, Extracellular
   H+ [extracellular] + Prolyl-Histidyl-Tyrosine [extracellular] ⇌ H+ [cytosol] + Prolyl-Histidyl-Tyrosine [cytosol]
   Genes: SLC15A1 or SLC15A2

3188. Transport of ProLeuArg, Extracellular
   H+ [extracellular] + Prolyl-Leucyl-Arginine [extracellular] ⇌ H+ [cytosol] + Prolyl-Leucyl-Arginine [cytosol]
   Genes: SLC15A1 or SLC15A2

3189. Transport of ProLysPro, Extracellular
   H+ [extracellular] + Prolyl-Lysyl-Proline [extracellular] ⇌ H+ [cytosol] + Prolyl-Lysyl-Proline [cytosol]
   Genes: SLC15A1 or SLC15A2

3190. Transport of ProPhe, Extracellular
   H+ [extracellular] + Prolyl-Phenylalanine [extracellular] ⇌ H+ [cytosol] + Prolyl-Phenylalanine [cytosol]
   Genes: SLC15A1 or SLC15A2

3191. Transport of ProProArg, Extracellular
   H+ [extracellular] + Prolyl-Prolyl-Arginine [extracellular] ⇌ H+ [cytosol] + Prolyl-Prolyl-Arginine [cytosol]
   Genes: SLC15A1 or SLC15A2

3192. Transport of ProProPro, Extracellular
   H+ [extracellular] + Prolyl-Prolyl-Proline [extracellular] ⇌ H+ [cytosol] + Prolyl-Prolyl-Proline [cytosol]
   Genes: SLC15A1 or SLC15A2

3193. Transport of ProTrpLys, Extracellular
   H+ [extracellular] + Prolyl-Tryptophanyl-Lysine [extracellular] ⇌ H+ [cytosol] + Prolyl-Tryptophanyl-Lysine [cytosol]
   Genes: SLC15A1 or SLC15A2

3194. Transport of ProTrpThr, Extracellular
   H+ [extracellular] + Prolyl-Tryptophanyl-Threonine [extracellular] ⇌ H+ [cytosol] + Prolyl-Tryptophanyl-Threonine [cytosol]
   Genes: SLC15A1 or SLC15A2

3195. Transport of ProValGln, Extracellular
   H+ [extracellular] + Prolyl-Valyl-Glutamine [extracellular] ⇌ H+ [cytosol] + Prolyl-Valyl-Glutamine [cytosol]
   Genes: SLC15A1 or SLC15A2

3196. Transport of SerArgAla, Extracellular
   H+ [extracellular] + Seryl-Arginyl-Alanine [extracellular] ⇌ H+ [cytosol] + Seryl-Arginyl-Alanine [cytosol]
   Genes: SLC15A1 or SLC15A2

3197. Transport of SerArgTrp, Extracellular
   H+ [extracellular] + Seryl-Arginyl-Tryptophan [extracellular] ⇌ H+ [cytosol] + Seryl-Arginyl-Tryptophan [cytosol]
   Genes: SLC15A1 or SLC15A2

3198. Transport of SerCysArg, Extracellular
   H+ [extracellular] + Seryl-Cysteinyl-Arginine [extracellular] ⇌ H+ [cytosol] + Seryl-Cysteinyl-Arginine [cytosol]
   Genes: SLC15A1 or SLC15A2

3199. Transport of SerGlyGlu, Extracellular
   H+ [extracellular] + Seryl-Glycyl-Glutamate [extracellular] ⇌ H+ [cytosol] + Seryl-Glycyl-Glutamate [cytosol]
   Genes: SLC15A1 or SLC15A2

3200. Transport of SerLysHis, Extracellular
   H+ [extracellular] + Seryl-Lysyl-Histidine [extracellular] ⇌ H+ [cytosol] + Seryl-Lysyl-Histidine [cytosol]
   Genes: SLC15A1 or SLC15A2

3201. Transport of SerPheLys, Extracellular
   H+ [extracellular] + Seryl-Phenylalanyl-Lysine [extracellular] ⇌ H+ [cytosol] + Seryl-Phenylalanyl-Lysine [cytosol]
   Genes: SLC15A1 or SLC15A2

3202. Transport of SerTrpHis, Extracellular
   H+ [extracellular] + Seryl-Tryptophanyl-Histidine [extracellular] ⇌ H+ [cytosol] + Seryl-Tryptophanyl-Histidine [cytosol]
   Genes: SLC15A1 or SLC15A2

3203. Transport of ThrArgTyr, Extracellular
   H+ [extracellular] + Threonyl-Arginyl-Tyrosine [extracellular] ⇌ H+ [cytosol] + Threonyl-Arginyl-Tyrosine [cytosol]
   Genes: SLC15A1 or SLC15A2

3204. Transport of ThrAsnTyr, Extracellular
   H+ [extracellular] + Threonyl-Asparaginyl-Tyrosine [extracellular] ⇌ H+ [cytosol] + Threonyl-Asparaginyl-Tyrosine [cytosol]
   Genes: SLC15A1 or SLC15A2

3205. Transport of ThrGlnGlu, Extracellular
   H+ [extracellular] + Threonyl-Glutaminyl-Glutamate [extracellular] ⇌ H+ [cytosol] + Threonyl-Glutaminyl-Glutamate [cytosol]
   Genes: SLC15A1 or SLC15A2

3206. Transport of ThrGlnTyr, Extracellular
   H+ [extracellular] + Threonyl-Glutaminyl-Tyrosine [extracellular] ⇌ H+ [cytosol] + Threonyl-Glutaminyl-Tyrosine [cytosol]
   Genes: SLC15A1 or SLC15A2

3207. Transport of ThrHisHis, Extracellular
   H+ [extracellular] + Threonyl-Histidinyl-Histidine [extracellular] ⇌ H+ [cytosol] + Threonyl-Histidinyl-Histidine [cytosol]
   Genes: SLC15A1 or SLC15A2

3208. Transport of ThrIleArg, Extracellular
   H+ [extracellular] + Threonyl-Isoleucyl-Arginine [extracellular] ⇌ H+ [cytosol] + Threonyl-Isoleucyl-Arginine [cytosol]
   Genes: SLC15A1 or SLC15A2

3209. Transport of ThrMetArg, Extracellular
   H+ [extracellular] + Threonyl-Methionyl-Arginine [extracellular] ⇌ H+ [cytosol] + Threonyl-Methionyl-Arginine [cytosol]
   Genes: SLC15A1 or SLC15A2

3210. Transport of ThrPheArg, Extracellular
   H+ [extracellular] + Threonyl-Phenylalanyl-Arginine [extracellular] ⇌ H+ [cytosol] + Threonyl-Phenylalanyl-Arginine [cytosol]
   Genes: SLC15A1 or SLC15A2

3211. Transport of ThrSerArg, Extracellular
   H+ [extracellular] + Threonyl-Seryl-Arginine [extracellular] ⇌ H+ [cytosol] + Threonyl-Seryl-Arginine [cytosol]
   Genes: SLC15A1 or SLC15A2

3212. Transport of ThrThrArg, Extracellular
   H+ [extracellular] + Threonyl-Threonyl-Arginine [extracellular] ⇌ H+ [cytosol] + Threonyl-Threonyl-Arginine [cytosol]
   Genes: SLC15A1 or SLC15A2

3213. Transport of ThrTyrMet, Extracellular
   H+ [extracellular] + Threonyl-Tyrosyl-Methionine [extracellular] ⇌ H+ [cytosol] + Threonyl-Tyrosyl-Methionine [cytosol]
   Genes: SLC15A1 or SLC15A2

3214. Transport of TrpAlaPro, Extracellular
   H+ [extracellular] + Tryptophanyl-Alanyl-Proline [extracellular] ⇌ H+ [cytosol] + Tryptophanyl-Alanyl-Proline [cytosol]
   Genes: SLC15A1 or SLC15A2

3215. Transport of TrpArgAla, Extracellular
   H+ [extracellular] + Tryptophanyl-Arginyl-Alanine [extracellular] ⇌ H+ [cytosol] + Tryptophanyl-Arginyl-Alanine [cytosol]
   Genes: SLC15A1 or SLC15A2

3216. Transport of TrpAspAsp, Extracellular
   H+ [extracellular] + Tryptophanyl-Aspartyl-Aspartate [extracellular] ⇌ H+ [cytosol] + Tryptophanyl-Aspartyl-Aspartate [cytosol]
   Genes: SLC15A1 or SLC15A2

3217. Transport of TrpGlnGln, Extracellular
   H+ [extracellular] + Tryptophanyl-Glutaminyl-Glutamine [extracellular] ⇌ H+ [cytosol] + Tryptophanyl-Glutaminyl-Glutamine [cytosol]
   Genes: SLC15A1 or SLC15A2

3218. Transport of TrpGluGly, Extracellular
   H+ [extracellular] + Tryptophanyl-Glutamyl-Glycine [extracellular] ⇌ H+ [cytosol] + Tryptophanyl-Glutamyl-Glycine [cytosol]
   Genes: SLC15A1 or SLC15A2

3219. Transport of TrpGluLeu, Extracellular
   H+ [extracellular] + Tryptophanyl-Glutamyl-Leucine [extracellular] ⇌ H+ [cytosol] + Tryptophanyl-Glutamyl-Leucine [cytosol]
   Genes: SLC15A1 or SLC15A2

3220. Transport of TrpGluPro, Extracellular
   H+ [extracellular] + Tryptophanyl-Glutamyl-Proline [extracellular] ⇌ H+ [cytosol] + Tryptophanyl-Glutamyl-Proline [cytosol]
   Genes: SLC15A1 or SLC15A2

3221. Transport of TrpGluTyr, Extracellular
   H+ [extracellular] + Tryptophanyl-Glutamyl-Tyrosine [extracellular] ⇌ H+ [cytosol] + Tryptophanyl-Glutamyl-Tyrosine [cytosol]
   Genes: SLC15A1 or SLC15A2

3222. Transport of TrpGlyLeu, Extracellular
   H+ [extracellular] + Tryptophanyl-Glycyl-Leucine [extracellular] ⇌ H+ [cytosol] + Tryptophanyl-Glycyl-Leucine [cytosol]
   Genes: SLC15A1 or SLC15A2

3223. Transport of TrpGlyPhe, Extracellular
   H+ [extracellular] + Tryptophanyl-Glycyl-Phenylalanine [extracellular] ⇌ H+ [cytosol] + Tryptophanyl-Glycyl-Phenylalanine [cytosol]
   Genes: SLC15A1 or SLC15A2

3224. Transport of TrpGlyVal, Extracellular
   H+ [extracellular] + Tryptophanyl-Glycyl-Valine [extracellular] ⇌ H+ [cytosol] + Tryptophanyl-Glycyl-Valine [cytosol]
   Genes: SLC15A1 or SLC15A2

3225. Transport of TrpHisMet, Extracellular
   H+ [extracellular] + Tryptophanyl-Histidyl-Methionine [extracellular] ⇌ H+ [cytosol] + Tryptophanyl-Histidyl-Methionine [cytosol]
   Genes: SLC15A1 or SLC15A2

3226. Transport of TrpIleLys, Extracellular
   H+ [extracellular] + Tryptophanyl-Isoleucyl-Lysine [extracellular] ⇌ H+ [cytosol] + Tryptophanyl-Isoleucyl-Lysine [cytosol]
   Genes: SLC15A1 or SLC15A2

3227. Transport of TrpIleTrp, Extracellular
   H+ [extracellular] + Tryptophanyl-Isoleucyl-Tryptophan [extracellular] ⇌ H+ [cytosol] + Tryptophanyl-Isoleucyl-Tryptophan [cytosol]
   Genes: SLC15A1 or SLC15A2

3228. Transport of TrpLeuVal, Extracellular
   H+ [extracellular] + Tryptophanyl-Leucyl-Valine [extracellular] ⇌ H+ [cytosol] + Tryptophanyl-Leucyl-Valine [cytosol]
   Genes: SLC15A1 or SLC15A2

3229. Transport of TrpLys, Extracellular
   H+ [extracellular] + Tryptophanyl-Lysine [extracellular] ⇌ H+ [cytosol] + Tryptophanyl-Lysine [cytosol]
   Genes: SLC15A1 or SLC15A2

3230. Transport of TrpMetArg, Extracellular
   H+ [extracellular] + Tryptophanyl-Methionyl-Arginine [extracellular] ⇌ H+ [cytosol] + Tryptophanyl-Methionyl-Arginine [cytosol]
   Genes: SLC15A1 or SLC15A2

3231. Transport of TrpMetVal, Extracellular
   H+ [extracellular] + Tryptophanyl-Methionyl-Valine [extracellular] ⇌ H+ [cytosol] + Tryptophanyl-Methionyl-Valine [cytosol]
   Genes: SLC15A1 or SLC15A2

3232. Transport of TrpPhe, Extracellular
   H+ [extracellular] + Tryptophanyl-Phenylalanine [extracellular] ⇌ H+ [cytosol] + Tryptophanyl-Phenylalanine [cytosol]
   Genes: SLC15A1 or SLC15A2

3233. Transport of TrpProGly, Extracellular
   H+ [extracellular] + Tryptophanyl-Prolyl-Glycine [extracellular] ⇌ H+ [cytosol] + Tryptophanyl-Prolyl-Glycine [cytosol]
   Genes: SLC15A1 or SLC15A2

3234. Transport of TrpProLeu, Extracellular
   H+ [extracellular] + Tryptophanyl-Prolyl-Leucine [extracellular] ⇌ H+ [cytosol] + Tryptophanyl-Prolyl-Leucine [cytosol]
   Genes: SLC15A1 or SLC15A2

3235. Transport of TrpProVal, Extracellular
   H+ [extracellular] + Tryptophanyl-Prolyl-Valine [extracellular] ⇌ H+ [cytosol] + Tryptophanyl-Prolyl-Valine [cytosol]
   Genes: SLC15A1 or SLC15A2

3236. Transport of TrpSerTyr, Extracellular
   H+ [extracellular] + Tryptophanyl-Seryl-Tyrosine [extracellular] ⇌ H+ [cytosol] + Tryptophanyl-Seryl-Tyrosine [cytosol]
   Genes: SLC15A1 or SLC15A2

3237. Transport of TrpThrGlu, Extracellular
   H+ [extracellular] + Tryptophanyl-Threonyl-Glutamate [extracellular] ⇌ H+ [cytosol] + Tryptophanyl-Threonyl-Glutamate [cytosol]
   Genes: SLC15A1 or SLC15A2

3238. Transport of TrpThrIle, Extracellular
   H+ [extracellular] + Tryptophanyl-Threonyl-Isoleucine [extracellular] ⇌ H+ [cytosol] + Tryptophanyl-Threonyl-Isoleucine [cytosol]
   Genes: SLC15A1 or SLC15A2

3239. Transport of TrpThrTyr, Extracellular
   H+ [extracellular] + Tryptophanyl-Threonyl-Tyrosine [extracellular] ⇌ H+ [cytosol] + Tryptophanyl-Threonyl-Tyrosine [cytosol]
   Genes: SLC15A1 or SLC15A2

3240. Transport of TrpTyrGln, Extracellular
   H+ [extracellular] + Tryptophanyl-Tyrosyl-Glutamine [extracellular] ⇌ H+ [cytosol] + Tryptophanyl-Tyrosyl-Glutamine [cytosol]
   Genes: SLC15A1 or SLC15A2

3241. Transport of Trptyrtyr, Extracellular
   H+ [extracellular] + Tryptophanyl-Tyrosyl-Tyrosine [extracellular] ⇌ H+ [cytosol] + Tryptophanyl-Tyrosyl-Tyrosine [cytosol]
   Genes: SLC15A1 or SLC15A2

3242. Transport of TrpValAsp, Extracellular
   H+ [extracellular] + Tryptophanyl-Valyl-Aspartate [extracellular] ⇌ H+ [cytosol] + Tryptophanyl-Valyl-Aspartate [cytosol]
   Genes: SLC15A1 or SLC15A2

3243. Transport of TyrAla, Extracellular
   H+ [extracellular] + Tyrosyl-Alanine [extracellular] ⇌ H+ [cytosol] + Tyrosyl-Alanine [cytosol]
   Genes: SLC15A1 or SLC15A2

3244. Transport of TyrAlaPhe, Extracellular
   H+ [extracellular] + Tyrosyl-Alaninyl-Phenylalanine [extracellular] ⇌ H+ [cytosol] + Tyrosyl-Alaninyl-Phenylalanine [cytosol]
   Genes: SLC15A1 or SLC15A2

3245. Transport of TyrArgGlu, Extracellular
   H+ [extracellular] + Tyrosyl-Arginyl-Glutamate [extracellular] ⇌ H+ [cytosol] + Tyrosyl-Arginyl-Glutamate [cytosol]
   Genes: SLC15A1 or SLC15A2

3246. Transport of TyrArgSer, Extracellular
   H+ [extracellular] + Tyrosyl-Arginyl-Serine [extracellular] ⇌ H+ [cytosol] + Tyrosyl-Arginyl-Serine [cytosol]
   Genes: SLC15A1 or SLC15A2

3247. Transport of TyrAspArg, Extracellular
   H+ [extracellular] + Tyrosyl-Aspartyl-Arginine [extracellular] ⇌ H+ [cytosol] + Tyrosyl-Aspartyl-Arginine [cytosol]
   Genes: SLC15A1 or SLC15A2

3248. Transport of TyrCysGly, Extracellular
   H+ [extracellular] + Tyrosyl-Cysteinyl-Glycine [extracellular] ⇌ H+ [cytosol] + Tyrosyl-Cysteinyl-Glycine [cytosol]
   Genes: SLC15A1 or SLC15A2

3249. Transport of TyrCysThr, Extracellular
   H+ [extracellular] + Tyrosyl-Cysteinyl-Threonine [extracellular] ⇌ H+ [cytosol] + Tyrosyl-Cysteinyl-Threonine [cytosol]
   Genes: SLC15A1 or SLC15A2

3250. Transport of TyrGlu, Extracellular
   H+ [extracellular] + Tyrosyl-Glutamate [extracellular] ⇌ H+ [cytosol] + Tyrosyl-Glutamate [cytosol]
   Genes: SLC15A1 or SLC15A2

3251. Transport of TyrLeuArg, Extracellular
   H+ [extracellular] + Tyrosyl-Leucyl-Arginine [extracellular] ⇌ H+ [cytosol] + Tyrosyl-Leucyl-Arginine [cytosol]
   Genes: SLC15A1 or SLC15A2

3252. Transport of TyrPheTyr, Extracellular
   H+ [extracellular] + Tyrosyl-Phenylalanyl-Tyrosine [extracellular] ⇌ H+ [cytosol] + Tyrosyl-Phenylalanyl-Tyrosine [cytosol]
   Genes: SLC15A1 or SLC15A2

3253. Transport of TyrThr, Extracellular
   H+ [extracellular] + Tyrosyl-Threonine [extracellular] ⇌ H+ [cytosol] + Tyrosyl-Threonine [cytosol]
   Genes: SLC15A1 or SLC15A2

3254. Transport of TyrTrpPhe, Extracellular
   H+ [extracellular] + Tyrosyl-Tryptophanyl-Phenylalanine [extracellular] ⇌ H+ [cytosol] + Tyrosyl-Tryptophanyl-Phenylalanine [cytosol]
   Genes: SLC15A1 or SLC15A2

3255. Transport of Tyrtyr, Extracellular
   H+ [extracellular] + Tyrosyl-Tyrosine [extracellular] ⇌ H+ [cytosol] + Tyrosyl-Tyrosine [cytosol]
   Genes: SLC15A1 or SLC15A2

3256. Transport of TyrValMet, Extracellular
   H+ [extracellular] + Tyrosyl-Valyl-Methionine [extracellular] ⇌ H+ [cytosol] + Tyrosyl-Valyl-Methionine [cytosol]
   Genes: SLC15A1 or SLC15A2

3257. Transport of ValArgGly, Extracellular
   H+ [extracellular] + Valyl-Arginyl-Glycine [extracellular] ⇌ H+ [cytosol] + Valyl-Arginyl-Glycine [cytosol]
   Genes: SLC15A1 or SLC15A2

3258. Transport of ValHisAsn, Extracellular
   H+ [extracellular] + Valyl-Histidyl-Asparagine [extracellular] ⇌ H+ [cytosol] + Valyl-Histidyl-Asparagine [cytosol]
   Genes: SLC15A1 or SLC15A2

3259. Transport of ValLeuPhe, Extracellular
   H+ [extracellular] + Valyl-Leucyl-Phenylalanine [extracellular] ⇌ H+ [cytosol] + Valyl-Leucyl-Phenylalanine [cytosol]
   Genes: SLC15A1 or SLC15A2

3260. Transport of ValLysTyr, Extracellular
   H+ [extracellular] + Valyl-Lysyl-Tyrosine [extracellular] ⇌ H+ [cytosol] + Valyl-Lysyl-Tyrosine [cytosol]
   Genes: SLC15A1 or SLC15A2

3261. Transport of ValPheArg, Extracellular
   H+ [extracellular] + Valyl-Phenylalanyl-Arginine [extracellular] ⇌ H+ [cytosol] + Valyl-Phenylalanyl-Arginine [cytosol]
   Genes: SLC15A1 or SLC15A2

3262. Transport of ValProTrp, Extracellular
   H+ [extracellular] + Valyl-Prolyl-Tryptophan [extracellular] ⇌ H+ [cytosol] + Valyl-Prolyl-Tryptophan [cytosol]
   Genes: SLC15A1 or SLC15A2

3263. Transport of ValSerArg, Extracellular
   H+ [extracellular] + Valyl-Seryl-Arginine [extracellular] ⇌ H+ [cytosol] + Valyl-Seryl-Arginine [cytosol]
   Genes: SLC15A1 or SLC15A2

3264. Transport of ValTrpPhe, Extracellular
   H+ [extracellular] + Valyl-Tryptophanyl-Phenylalanine [extracellular] ⇌ H+ [cytosol] + Valyl-Tryptophanyl-Phenylalanine [cytosol]
   Genes: SLC15A1 or SLC15A2

3265. Transport of ValTrpVal, Extracellular
   H+ [extracellular] + Valyl-Tryptophanyl-Valine [extracellular] ⇌ H+ [cytosol] + Valyl-Tryptophanyl-Valine [cytosol]
   Genes: SLC15A1 or SLC15A2

3266. Transport of ValVal, Extracellular
   H+ [extracellular] + Valyl-Valine [extracellular] ⇌ H+ [cytosol] + Valyl-Valine [cytosol]
   Genes: SLC15A1 or SLC15A2

3267. Transport of TrpGlyAsp, Extracellular
   H+ [extracellular] + Tryptophanyl-Glycyl-Aspartate [extracellular] ⇌ H+ [cytosol] + Tryptophanyl-Glycyl-Aspartate [cytosol]
   Genes: SLC15A1 or SLC15A2

3268. Transport of 2-Palmitoylglycerophosphocholine
   2-Palmitoylglycerophosphocholine [extracellular] ⇌ 2-Palmitoylglycerophosphocholine [cytosol]

3269. transport of 1-Gamma-Linolenoyl-Cholesterol (cytosol to extracellular)
   1-Gamma-Linolenoyl-Cholesterol, Cholesterol-Ester (18:3, Delta 6, 9, 12) [extracellular] ⇌ 1-Gamma-Linolenoyl-Cholesterol, Cholesterol-Ester (18:3, Delta 6, 9, 12) [cytosol]

3270. transport of 1-Gamma-Linolenoyl-Cholesterol (cytosol to lysosome)
   1-Gamma-Linolenoyl-Cholesterol, Cholesterol-Ester (18:3, Delta 6, 9, 12) [cytosol] ⇌ 1-Gamma-Linolenoyl-Cholesterol, Cholesterol-Ester (18:3, Delta 6, 9, 12) [lysosome]

3271. transport of 1-Linoleoyl-Cholesterol (cytosol to extracellular)
   1-Linoleoyl-Cholesterol, Cholesterol-Ester (18:2, Delta 9, 12) [extracellular] ⇌ 1-Linoleoyl-Cholesterol, Cholesterol-Ester (18:2, Delta 9, 12) [cytosol]

3272. transport of 1-Linoleoyl-Cholesterol (cytosol to lysosome)
   1-Linoleoyl-Cholesterol, Cholesterol-Ester (18:2, Delta 9, 12) [cytosol] ⇌ 1-Linoleoyl-Cholesterol, Cholesterol-Ester (18:2, Delta 9, 12) [lysosome]

3273. Transport of 1-Vaccenoyl-Cholesterol, Cholesterol-Ester (18:1, Delta 11)
   1-Vaccenoyl-Cholesterol, Cholesterol-Ester (18:1, Delta 11) [extracellular] ⇌ 1-Vaccenoyl-Cholesterol, Cholesterol-Ester (18:1, Delta 11) [cytosol]

3274. transport of 1-Vaccenoyl-Cholesterol (cytosol to lysosome)
   1-Vaccenoyl-Cholesterol, Cholesterol-Ester (18:1, Delta 11) [cytosol] ⇌ 1-Vaccenoyl-Cholesterol, Cholesterol-Ester (18:1, Delta 11) [lysosome]

3275. transport of 1-Timnodnoyl-Cholesterol (cytosol to extracellular)
   cholesteryl (5Z,8Z,11Z,14Z,17Z)-eicosapentaenoate [extracellular] ⇌ cholesteryl (5Z,8Z,11Z,14Z,17Z)-eicosapentaenoate [cytosol]

3276. transport of 1-Timnodnoyl-Cholesterol (cytosol to lysosome)
   cholesteryl (5Z,8Z,11Z,14Z,17Z)-eicosapentaenoate [cytosol] ⇌ cholesteryl (5Z,8Z,11Z,14Z,17Z)-eicosapentaenoate [lysosome]

3277. transport of Cholesteryl Arachidonate (cytosol to extracellular)
   Cholesteryl Arachidonate, Cholesterol-Ester (20:4, Delta 5,8,11,14) [extracellular] ⇌ Cholesteryl Arachidonate, Cholesterol-Ester (20:4, Delta 5,8,11,14) [cytosol]

3278. transport of Cholesteryl Arachidonate (cytosol to lysosome)
   Cholesteryl Arachidonate, Cholesterol-Ester (20:4, Delta 5,8,11,14) [cytosol] ⇌ Cholesteryl Arachidonate, Cholesterol-Ester (20:4, Delta 5,8,11,14) [lysosome]

3279. transport of Cholesteryl Docosahexanoate (cytosol to extracellular)
   Cholesteryl Docosahexanoate, Cholesterol-Ester (22:6, Delta 4,7,10,13,16,19) [extracellular] ⇌ Cholesteryl Docosahexanoate, Cholesterol-Ester (22:6, Delta 4,7,10,13,16,19) [cytosol]

3280. transport of Cholesteryl Docosahexanoate (cytosol to lysosome)
   Cholesteryl Docosahexanoate, Cholesterol-Ester (22:6, Delta 4,7,10,13,16,19) [cytosol] ⇌ Cholesteryl Docosahexanoate, Cholesterol-Ester (22:6, Delta 4,7,10,13,16,19) [lysosome]

3281. transport of 1-Docosatetraenoyglycerophosphoethanolam... (cytosol to extracellular)
   1-Docosatetraenoyglycerophosphoethanolamine (22:4, Delta 7, 10, 13, 16) [extracellular] ⇌ 1-Docosatetraenoyglycerophosphoethanolamine (22:4, Delta 7, 10, 13, 16) [cytosol]

3282. Transport of Lysopc A C26:1 (Delta 5)
   Lysopc A C26:1 (Delta 5) [extracellular] ⇌ Lysopc A C26:1 (Delta 5) [cytosol]

3283. Transport of Lysopc A C28:1 (Delta 5)
   Lysopc A C28:1 (Delta 5) [extracellular] ⇌ Lysopc A C28:1 (Delta 5) [cytosol]

3284. Transport of Lysopc A C28:0
   Lysopc A C28:0 [extracellular] ⇌ Lysopc A C28:0 [cytosol]

3285. Transport of 3-Hydroxy Butyryl Carnitine
   3-Hydroxy Butyryl Carnitine [extracellular] ⇌ 3-Hydroxy Butyryl Carnitine [cytosol]
   Evidence: PMID 11489939, 17347912, 20157782

3286. Transport of 3-Hydroxydodecanoylcarnitine
   3-Hydroxydodecanoylcarnitine [extracellular] ⇌ 3-Hydroxydodecanoylcarnitine [cytosol]
   Evidence: PMID 15535801

3287. Transport of 3-Hydroxydecanoylcarnitine
   3-Hydroxydecanoylcarnitine [extracellular] ⇌ 3-Hydroxydecanoylcarnitine [cytosol]
   Evidence: PMID 19720082

3288. Transport of 3-Hydroxyhexadecenoylcarnitine
   3-Hydroxyhexadecenoylcarnitine [extracellular] ⇌ 3-Hydroxyhexadecenoylcarnitine [cytosol]
   Evidence: PMID 19720082

3289. Transport of 3-Hydroxyhexadecanoylcarnitine
   3-Hydroxyhexadecanoylcarnitine [extracellular] ⇌ 3-Hydroxyhexadecanoylcarnitine [cytosol]
   Evidence: PMID 19720082

3290. Transport of 3-Hydroxy-Isovaleryl Carnitine
   3-Hydroxy-Isovaleryl Carnitine [extracellular] ⇌ 3-Hydroxy-Isovaleryl Carnitine [cytosol]
   Evidence: PMID 19720082

3291. Transport of 3-Hydroxyoctadecadienoylcarnitine
   3-Hydroxyoctadecadienoylcarnitine [extracellular] ⇌ 3-Hydroxyoctadecadienoylcarnitine [cytosol]

3292. Transport of 3-Hydroxyoctadecanoyl Carnitine
   3-Hydroxyoctadecanoyl Carnitine [extracellular] ⇌ 3-Hydroxyoctadecanoyl Carnitine [cytosol]
   Evidence: PMID 19720082

3293. Transport of 3-Hydroxy-Octadecenoyl Carnitine
   3-Hydroxy-Octadecenoyl Carnitine [extracellular] ⇌ 3-Hydroxy-Octadecenoyl Carnitine [cytosol]
   Evidence: PMID 19720082

3294. Transport of 3-Hydroxy-Tetradecanoyl Carnitine
   3-Hydroxy-Tetradecanoyl Carnitine [extracellular] ⇌ 3-Hydroxy-Tetradecanoyl Carnitine [cytosol]
   Evidence: PMID 20583174

3295. Transport of 3-Hydroxy Tetradecenoyl-7-Carnitine
   3-Hydroxy Tetradecenoyl-7-Carnitine [extracellular] ⇌ 3-Hydroxy Tetradecenoyl-7-Carnitine [cytosol]
   Evidence: PMID 21281499

3296. Transport of 3-Hydroxy Trans7, 10-Hexadecadienoyl Carnitine
   3-Hydroxy Trans7,10-Hexadecadienoyl Carnitine [extracellular] ⇌ 3-Hydroxy Trans7,10-Hexadecadienoyl Carnitine [cytosol]
   Evidence: PMID 21281499